Valine, leucine, and isoleucine metabolism in Pseudoflavonifractor capillosus strain ATCC 29799
Subsystem of AGORA 1.03 Pseudoflavonifractor capillosus strain ATCC 29799, a genome-scale metabolic model of Pseudoflavonifractor capillosus strain ATCC 29799. It holds 20 reactions and 11 genes.

reaction | equation | compartment | EC | gene rule | PMID
dihydroxy-acid dehydratase (2,3-dihydroxy-3-methylbutanoate) | (R)-2,3-Dihydroxy-3-methylbutanoate -> 3-methyl-2-oxobutanoate + H2O | cytosol | 4.2.1.9 | 411467.6.peg.111 | -
3-methyl-2-oxobutanoate synthase | 3-Carboxy-3-hydroxy-4-methylpentanoate + CoA + H+ <-> 3-methyl-2-oxobutanoate + Acetyl-CoA + H2O | cytosol | - | 411467.6.peg.2742 | -
Valine Transaminase | 2-Oxoglutarate + L-valine <-> 3-methyl-2-oxobutanoate + L-glutamate(1-) | cytosol | 2.6.1.42, 2.6.1.6 | 411467.6.peg.2480 | -
Isoleucine Transaminase | 2-Oxoglutarate + L-isoleucine <-> 3-methyl-2-oxopentanoate + L-glutamate(1-) | cytosol | 2.6.1.42 | 411467.6.peg.2480 | -
Leucine Transaminase | 2-Oxoglutarate + L-leucine <-> 4-methyl-2-oxopentanoate + L-glutamate(1-) | cytosol | 2.6.1.42, 2.6.1.6, 2.6.1.67 | 411467.6.peg.2480 | -
3-isopropylmalate dehydrogenase (EC 1.1.1.85) | 3-Carboxy-2-hydroxy-4-methylpentanoate + NAD+ <-> 3-Carboxy-4-methyl-2-oxopentanoate + H+ + NADH | cytosol | - | 411467.6.peg.1575 | -
2-Oxo-4-methyl-3-carboxypentanoate decarboxylation | 3-Carboxy-4-methyl-2-oxopentanoate + H+ -> 4-methyl-2-oxopentanoate + CO2 | cytosol | 1.1.1.85 | - | -
3-isopropylmalate dehydratase | 3-Carboxy-2-hydroxy-4-methylpentanoate <-> 2-Isopropylmaleate + H2O | cytosol | 4.2.1.33 | 411467.6.peg.1576 and 411467.6.peg.1577 | -
2-isopropylmalate hydratase | 2-Isopropylmaleate + H2O <-> 3-Carboxy-3-hydroxy-4-methylpentanoate | cytosol | 4.2.1.33 | (411467.6.peg.1576 and 411467.6.peg.1577) or (411467.6.peg.1792 and 411467.6.peg.1793) | -
ketol-acid reductoisomerase (2,3-dihydroxy-3-methylbutanoate) | (R)-2,3-Dihydroxy-3-methylbutanoate + NADP+ <-> (S)-2-Acetolactate + H+ + NADPH | cytosol | 1.1.1.383, 1.1.1.86 | 411467.6.peg.115 | -
2-Acetolactate pyruvate-lyase (carboxylating) | (S)-2-Acetolactate + Thiamine diphosphate <-> Hydroxy ethyl Thiamin diphosphate + pyruvate | cytosol | 2.2.1.6 | 411467.6.peg.116 and 411467.6.peg.117 | -
(S)-2-Aceto-2-hydroxybutanoate pyruvate-lyase (carboxylating) | 2-Oxobutanoate + Hydroxy ethyl Thiamin diphosphate <-> (S)-2-Aceto-2-hydroxybutanoate + Thiamine diphosphate | cytosol | - | 411467.6.peg.116 and 411467.6.peg.117 | -
(S)-2-Aceto-2-hydroxybutanoate isomerase | (S)-2-Aceto-2-hydroxybutanoate <-> (R)-3-Hydroxy-3-methyl-2-oxopentanoate | cytosol | - | 411467.6.peg.115 | -
(R)-2,3-Dihydroxy-3-methylpentanoate:NADP+ oxidoreductase | (R)-2,3-Dihydroxy-3-methylpentanoate + NADP+ <-> (R)-3-Hydroxy-3-methyl-2-oxopentanoate + H+ + NADPH | cytosol | - | 411467.6.peg.115 | -
ketol-acid reductoisomerase (2-Acetolactate) | (S)-2-Aceto-2-hydroxybutanoate + H+ + NADPH <-> (R)-2,3-Dihydroxy-3-methylpentanoate + NADP+ | cytosol | 1.1.1.86 | 411467.6.peg.115 | -
Dihydroxy-acid dehydratase (2,3-dihydroxy-3-methylpentanoate) | (R)-2,3-Dihydroxy-3-methylpentanoate -> 3-methyl-2-oxopentanoate + H2O | cytosol | 4.2.1.9 | 411467.6.peg.111 | -
pyruvatethiamin diphosphate acetaldehydetransferase | H+ + pyruvate + Thiamine diphosphate -> CO2 + Hydroxy ethyl Thiamin diphosphate | cytosol | - | 411467.6.peg.116 and 411467.6.peg.117 | -
Lipoamide synthase | S-Acetyldihydrolipoamide + Thiamine diphosphate -> Hydroxy ethyl Thiamin diphosphate + lipoamide | cytosol | - | - | -
(S)-2-Acetolactate isomerase | (S)-2-Acetolactate <-> 2-Oxo-3-hydroxyisovalerate | cytosol | - | 411467.6.peg.115 | -
ketol-acid reductoisomerase (2,3-dihydroxy-3-methylbutanoate) | (R)-2,3-Dihydroxy-3-methylbutanoate + NADP+ <-> 2-Oxo-3-hydroxyisovalerate + H+ + NADPH | cytosol | - | 411467.6.peg.115 | -

Genes: 411467.6.peg.115, 411467.6.peg.2742, 411467.6.peg.116, 411467.6.peg.117, 411467.6.peg.111, 411467.6.peg.2480, 411467.6.peg.1575, 411467.6.peg.1576, 411467.6.peg.1577, 411467.6.peg.1792, 411467.6.peg.1793